De Novo Triacylglycerol Biosynthesis TG(10:0/i-15:0/22:0) (PW141387)

Organism: Mus musculus
Category: Metabolic
Propagated by homology from PW033058

Reactions among these elements
1. Dihydroxyacetone phosphate + NADH => Glycerol 3-phosphate + NAD; enzyme: Glycerol-3-phosphate dehydrogenase [NAD(+)], cytoplasmic (Gpd1)
2. Decanoyl-CoA + Glycerol 3-phosphate => Coenzyme A + LysoPA(10:0/0:0); enzyme: Glycerol-3-phosphate acyltransferase (Gpam), glycerol-3-phosphate acyltransferase
3. LysoPA(10:0/0:0) + Isopentadecanoyl-CoA => Coenzyme A + PA(10:0/i-15:0); enzyme: 1-Acyl-sn-glycerol-3-phosphate acyltransferase (Agpat2)
4. PA(10:0/i-15:0) + Water => DG(10:0/i-15:0/0:0) + Phosphate; enzyme: Phosphatidate phosphatase (Lpin1)
5. DG(10:0/i-15:0/0:0) + Docosanoyl-CoA => TG(10:0/i-15:0/22:0) + Coenzyme A; enzyme: Diacylglycerol O-acyltransferase

Proteins
Glycerol-3-phosphate dehydrogenase [NAD(+)], cytoplasmic (Gpd1, P13707); Glycerol-3-phosphate dehydrogenase [NAD(+)], cytoplasmic (Gpd1, Q5DTS5); Glycerol-3-phosphate acyltransferase; 1-acyl-sn-glycerol-3-phosphate acyltransferase

Genes in the diagram
Gpam, Agpat1, Lpin1, Dgat1

Metabolites
Coenzyme A; Decanoyl-CoA; DG(10:0/i-15:0/0:0); Dihydroxyacetone phosphate; Docosanoyl-CoA; Glycerol 3-phosphate; Hydrogen Ion; Isopentadecanoyl-CoA; LysoPA(10:0/0:0); NAD; NADH; PA(10:0/i-15:0); Phosphate; TG(10:0/i-15:0/22:0); Water

Summary
A triglyceride (TG, triacylglycerol, TAG, or triacylglyceride) is an ester derived from glycerol and three fatty acids. Triglycerides are the main constituents of body fat in humans and other animals, as well as vegetable fat. They are also present in the blood to enable the bidirectional transference of adipose fat and blood glucose from the liver, and are a major component of human skin oils. (Wikipedia) De novo biosynthesis of triglycerides is also known as the phosphatidic acid pathway, and it is mainly associated with the liver and adipose tissue. All membrane-localized enzymes are coloured dark green in the image. First, dihydroxyacetone phosphate (or glycerone phosphate) from glycolysis is used by the cytosolic enzyme glycerol-3-phosphate dehydrogenase [NAD(+)] to synthesize sn-glycerol 3-phosphate. Second, the mitochondrial outer membrane enzyme glycerol-3-phosphate acyltransferase esterifies an acyl-group to the sn-1 position of sn-glycerol 3-phosphate to form 1-acyl-sn-glycerol 3-phosphate (lysophosphatidic acid or LPA). The next three steps are localized to the endoplasmic reticulum membrane. The enzyme 1-acyl-sn-glycerol-3-phosphate acyltransferase converts LPA into phosphatidic acid (1,2-diacyl-sn-glycerol 3-phosphate) by esterifying an acyl-group to the sn-2 position of the glycerol backbone. Next, magnesium-dependent phosphatidate phosphatase catalyzes the conversion of phosphatidic acid into diacylglycerol. Last, the enzyme diacylglycerol O-acyltransferase synthesizes triacylglycerol from diacylglycerol and a fatty acyl-CoA.